Organism: Homo sapiens
Category: Metabolic

Summary
A triglyceride (TG, triacylglycerol, TAG, or triacylglyceride) is an ester derived from glycerol and three fatty acids. Triglycerides are the main constituents of body fat in humans and other animals, as well as vegetable fat. They are also present in the blood to enable the bidirectional transference of adipose fat and blood glucose from the liver, and are a major component of human skin oils. (Wikipedia) De novo biosynthesis of triglycerides is also known as the phosphatidic acid pathway, and it is mainly associated with the liver and adipose tissue. All membrane-localized enzymes are coloured dark green in the image. First, dihydroxyacetone phosphate (or glycerone phosphate) from glycolysis is used by the cytosolic enzyme glycerol-3-phosphate dehydrogenase [NAD(+)] to synthesize sn-glycerol 3-phosphate. Second, the mitochondrial outer membrane enzyme glycerol-3-phosphate acyltransferase esterifies an acyl-group to the sn-1 position of sn-glycerol 3-phosphate to form 1-acyl-sn-glycerol 3-phosphate (lysophosphatidic acid or LPA). The next three steps are localized to the endoplasmic reticulum membrane. The enzyme 1-acyl-sn-glycerol-3-phosphate acyltransferase converts LPA into phosphatidic acid (1,2-diacyl-sn-glycerol 3-phosphate) by esterifying an acyl-group to the sn-2 position of the glycerol backbone. Next, magnesium-dependent phosphatidate phosphatase catalyzes the conversion of phosphatidic acid into diacylglycerol. Last, the enzyme diacylglycerol O-acyltransferase synthesizes triacylglycerol from diacylglycerol and a fatty acyl-CoA.

Proteins
Glycerol-3-phosphate acyltransferase 1, mitochondrial (GPAM, Q9HCL2); Glycerol-3-phosphate dehydrogenase [NAD(+)], cytoplasmic (GPD1, P21695); 1-acyl-sn-glycerol-3-phosphate acyltransferase alpha (AGPAT1, Q99943); Diacylglycerol O-acyltransferase 1 (DGAT1, O75907); Phosphatidate phosphatase LPIN1 (LPIN1, Q14693)

Metabolites
Anteisoheneicosanoyl-CoA; Coenzyme A; DG(a-21:0/i-18:0/0:0); Dihydroxyacetone phosphate; Glycerol 3-phosphate; Hydrogen Ion; Isooctadecanoyl-CoA; Isopentadecanoyl-CoA; LPA(a-21:0/0:0); NAD; NADH; PA(a-21:0/i-18:0); Phosphate; TG(a-21:0/i-18:0/i-15:0); Water

Steps
1. NADH + Dihydroxyacetone phosphate + Hydrogen Ion => NAD + Glycerol 3-phosphate; catalyst: Glycerol-3-phosphate dehydrogenase [NAD(+)], cytoplasmic (GPD1)
2. Anteisoheneicosanoyl-CoA + Glycerol 3-phosphate => Coenzyme A + LPA(a-21:0/0:0); catalyst: Glycerol-3-phosphate acyltransferase 1, mitochondrial (GPAM)
3. Isooctadecanoyl-CoA + LPA(a-21:0/0:0) => Coenzyme A + PA(a-21:0/i-18:0); catalyst: 1-acyl-sn-glycerol-3-phosphate acyltransferase alpha (AGPAT1)
4. PA(a-21:0/i-18:0) + Water => DG(a-21:0/i-18:0/0:0) + Phosphate; catalyst: Phosphatidate phosphatase LPIN1 (LPIN1)
5. DG(a-21:0/i-18:0/0:0) + Isopentadecanoyl-CoA => Coenzyme A + TG(a-21:0/i-18:0/i-15:0); catalyst: Diacylglycerol O-acyltransferase 1 (DGAT1)

Linked pathways
Glycolysis via Dihydroxyacetone phosphate

References
PMID 18238778, PMID 21873652, PMID 16214399, PMID 8944226, PMID 24549054, PMID 7772607, PMID 14702039, PMID 17974005

Pathway: De Novo Triacylglycerol Biosynthesis TG(a-21:0/i-18:0/i-15:0) (SMP0038581, PW039485)